Organism: Bos taurus
Category: Metabolic
Propagated by homology from PW042586

Summary
A triglyceride (TG, triacylglycerol, TAG, or triacylglyceride) is an ester derived from glycerol and three fatty acids. Triglycerides are the main constituents of body fat in humans and other animals, as well as vegetable fat. They are also present in the blood to enable the bidirectional transference of adipose fat and blood glucose from the liver, and are a major component of human skin oils. (Wikipedia) De novo biosynthesis of triglycerides is also known as the phosphatidic acid pathway, and it is mainly associated with the liver and adipose tissue. All membrane-localized enzymes are coloured dark green in the image. First, dihydroxyacetone phosphate (or glycerone phosphate) from glycolysis is used by the cytosolic enzyme glycerol-3-phosphate dehydrogenase [NAD(+)] to synthesize sn-glycerol 3-phosphate. Second, the mitochondrial outer membrane enzyme glycerol-3-phosphate acyltransferase esterifies an acyl-group to the sn-1 position of sn-glycerol 3-phosphate to form 1-acyl-sn-glycerol 3-phosphate (lysophosphatidic acid or LPA). The next three steps are localized to the endoplasmic reticulum membrane. The enzyme 1-acyl-sn-glycerol-3-phosphate acyltransferase converts LPA into phosphatidic acid (1,2-diacyl-sn-glycerol 3-phosphate) by esterifying an acyl-group to the sn-2 position of the glycerol backbone. Next, magnesium-dependent phosphatidate phosphatase catalyzes the conversion of phosphatidic acid into diacylglycerol. Last, the enzyme diacylglycerol O-acyltransferase synthesizes triacylglycerol from diacylglycerol and a fatty acyl-CoA.

Proteins
Glycerol-3-phosphate dehydrogenase [NAD(+)], cytoplasmic (GPD1, Q5EA88)

Metabolites
Anteisoheneicosanoyl-CoA; Coenzyme A; DG(i-22:0/14:0/0:0); Dihydroxyacetone phosphate; Glycerol 3-phosphate; Hydrogen Ion; Isodocosanoyl-CoA; LysoPA(i-22:0/0:0); NAD; NADH; PA(i-22:0/14:0); Phosphate; Tetradecanoyl-CoA ; TG(i-22:0/14:0/a-21:0); Water

Reactions among these elements
1. Dihydroxyacetone phosphate + NADH => Glycerol 3-phosphate + NAD; catalysed by Glycerol-3-phosphate dehydrogenase [NAD(+)], cytoplasmic (GPD1)
2. Isodocosanoyl-CoA + Glycerol 3-phosphate => Coenzyme A + LysoPA(i-22:0/0:0); catalysed by Glycerol-3-phosphate acyltransferase (GNPAT)
3. LysoPA(i-22:0/0:0) + Tetradecanoyl-CoA  => Coenzyme A + PA(i-22:0/14:0); catalysed by 1-Acyl-sn-glycerol-3-phosphate acyltransferase (AGPAT1)
4. PA(i-22:0/14:0) + Water => DG(i-22:0/14:0/0:0) + Phosphate; catalysed by Phosphatidate phosphatase
5. DG(i-22:0/14:0/0:0) + Anteisoheneicosanoyl-CoA => TG(i-22:0/14:0/a-21:0) + Coenzyme A; catalysed by Diacylglycerol O-acyltransferase

Pathway: De Novo Triacylglycerol Biosynthesis TG(i-22:0/14:0/a-21:0) (PW166768)